Organism: Rattus norvegicus
Category: Metabolic

Reactions and transport
1. NADH + Dihydroxyacetone phosphate + Hydrogen Ion => NAD + Glycerol 3-phosphate; catalyst: Glycerol-3-phosphate dehydrogenase [NAD(+)], cytoplasmic (Gpd1l)
2. Stearoyl-CoA + Glycerol 3-phosphate => Coenzyme A + LPA(18:0/0:0); catalyst: Glycerol-3-phosphate acyltransferase 2, mitochondrial (Gpat2)
3. Transport: LPA(18:0/0:0) [Mitochondrial Outer Membrane] => LPA(18:0/0:0) [Endoplasmic Reticulum Membrane]
4. LPA(18:0/0:0) + Arachidonyl-CoA => Coenzyme A + PA(18:0/20:4(5Z,8Z,11Z,14Z)); catalyst: 1-acylglycerol-3-phosphate O-acyltransferase 1
5. Water + PA(18:0/20:4(5Z,8Z,11Z,14Z)) => DG(18:0/20:4(5Z,8Z,11Z,14Z)/0:0) + Phosphate; catalyst: Lipin 2
6. Tetracosanoyl-CoA + DG(18:0/20:4(5Z,8Z,11Z,14Z)/0:0) => Coenzyme A + TG(18:0/20:4(5Z,8Z,11Z,14Z)/24:0); catalyst: Diacylglycerol O-acyltransferase (Dgat1)

Linked pathways
Glycolysis via Dihydroxyacetone phosphate

Proteins
Glycerol-3-phosphate dehydrogenase [NAD(+)] (Gpd1l, D3ZAP9); Glycerol-3-phosphate acyltransferase 2, mitochondrial (Gpat2, D3ZI76); 1-acylglycerol-3-phosphate O-acyltransferase 1; Lipin 2; Diacylglycerol O-acyltransferase 1 (Dgat1, Q9ERM3)

Metabolites
Arachidonyl-CoA; Coenzyme A; DG(18:0/20:4(5Z,8Z,11Z,14Z)/0:0); Dihydroxyacetone phosphate; Glycerol 3-phosphate; Hydrogen Ion; LPA(18:0/0:0); NAD; NADH; PA(18:0/20:4(5Z,8Z,11Z,14Z)); Phosphate; Stearoyl-CoA; TG(18:0/20:4(5Z,8Z,11Z,14Z)/24:0); Tetracosanoyl-CoA; Water

Description
A triglyceride (TG, triacylglycerol, TAG, or triacylglyceride) is an ester derived from glycerol and three fatty acids. Triglycerides are the main constituents of body fat in humans and other animals, as well as vegetable fat. They are also present in the blood to enable the bidirectional transference of adipose fat and blood glucose from the liver, and are a major component of human skin oils (Wikipedia). De novo biosynthesis of triglycerides is also known as the phosphatidic acid pathway, and it is mainly associated with the liver and adipose tissue. All membrane-localized enzymes are coloured dark green in the image. First, dihydroxyacetone phosphate (or glycerone phosphate) from glycolysis is used by the cytosolic enzyme glycerol-3-phosphate dehydrogenase [NAD(+)] to synthesize sn-glycerol 3-phosphate. Second, the mitochondrial outer membrane enzyme glycerol-3-phosphate acyltransferase esterifies an acyl-group to the sn-1 position of sn-glycerol 3-phosphate to form 1-acyl-sn-glycerol 3-phosphate (lysophosphatidic acid or LPA). The next three steps are localized to the endoplasmic reticulum membrane. The enzyme 1-acyl-sn-glycerol-3-phosphate acyltransferase converts LPA into phosphatidic acid (1,2-diacyl-sn-glycerol 3-phosphate) by esterifying an acyl-group to the sn-2 position of the glycerol backbone. Next, magnesium-dependent phosphatidate phosphatase catalyzes the conversion of phosphatidic acid into diacylglycerol. Last, the enzyme diacylglycerol O-acyltransferase synthesizes triacylglycerol from diacylglycerol and a fatty acyl-CoA.

Pathway: De Novo Triacylglycerol Biosynthesis TG(18:0/20:4(5Z,8Z,11Z,14Z)/24:0) (SMP0090050, PW091070)